One subsystem of Lactobacillus paracasei strain DPC4206 (Tjmoutinho/Lactobacillus), a genome-scale metabolic model of Lacticaseibacillus paracasei: 21 reactions and 24 genes.
The model file names no subsystems; reactions are grouped by the subsystem or pathway that their identifiers have in BiGG, VMH, KEGG or MetaCyc, so a group may be only a fragment of its pathway.

1. ATP:L-aspartate 4-phosphotransferase, EC 2.7.2.4
   ATP + L-Aspartate <=> ADP + 4-Phospho-L-aspartate  (cytosol)
   Genes: 1597__SBML_DOTqSBML_DOT__peg_._412 or 1597__SBML_DOTqSBML_DOT__peg_._64

2. L-Aspartate-4-semialdehyde:NADP+ oxidoreductase (phosphorylating), EC 1.2.1.11
   NADPH + H+ + 4-Phospho-L-aspartate => NADP + Phosphate + L-Aspartate4-semialdehyde  (cytosol)
   Genes: 1597__SBML_DOTqSBML_DOT__peg_._66 or 1597__SBML_DOTqSBML_DOT__peg_._66

3. L-Homoserine:NAD+ oxidoreductase, EC 1.1.1.3
   NAD + L-Homoserine <=> NADH + H+ + L-Aspartate4-semialdehyde  (cytosol)
   Genes: 1597__SBML_DOTqSBML_DOT__peg_._413 or 1597__SBML_DOTqSBML_DOT__peg_._413

4. L-Homoserine:NADP+ oxidoreductase, EC 1.1.1.3
   NADP + L-Homoserine <=> NADPH + H+ + L-Aspartate4-semialdehyde  (cytosol)
   Genes: 1597__SBML_DOTqSBML_DOT__peg_._413 or 1597__SBML_DOTqSBML_DOT__peg_._413

5. ATP:(R)-glycerate 3-phosphotransferase, EC 2.7.1.31
   ATP + Glycerate <=> ADP + H+ + 3-Phosphoglycerate  (cytosol)
   Genes: 1597__SBML_DOTqSBML_DOT__peg_._786

6. 3-Phospho-D-glycerate:NAD+ 2-oxidoreductase, EC 1.1.1.95
   NAD + 3-Phosphoglycerate <=> NADH + H+ + 3-Phosphonooxypyruvate  (cytosol)
   Genes: 1597__SBML_DOTqSBML_DOT__peg_._1874 or 1597__SBML_DOTqSBML_DOT__peg_._1885

7. D-Glycerate:NADP+ 2-oxidoreductase, EC 1.1.1.79, 1.1.1.81
   NADP + Glycerate <=> NADPH + H+ + Hydroxypyruvate  (cytosol)
   Genes: 1597__SBML_DOTqSBML_DOT__peg_._205 or 1597__SBML_DOTqSBML_DOT__peg_._205

8. D-Glycerate:NAD+ 2-oxidoreductase, EC 1.1.1.26, 1.1.1.29, 1.1.1.81
   NAD + Glycerate <=> NADH + H+ + Hydroxypyruvate  (cytosol)
   Genes: 1597__SBML_DOTqSBML_DOT__peg_._205 or 1597__SBML_DOTqSBML_DOT__peg_._205 or 1597__SBML_DOTqSBML_DOT__peg_._205

9. ATP:L-homoserine O-phosphotransferase, EC 2.7.1.39
   ATP + L-Homoserine <=> ADP + H+ + O-Phospho-L-homoserine  (cytosol)
   Genes: 1597__SBML_DOTqSBML_DOT__peg_._415

10. O-phospho-L-homoserine phosphate-lyase (adding water;L-threonine-forming), EC 4.2.3.1, 4.2.99.2
   H2O + O-Phospho-L-homoserine => Phosphate + L-Threonine  (cytosol)
   Genes: 1597__SBML_DOTqSBML_DOT__peg_._414

11. L-threonine ammonia-lyase (2-oxobutanoate-forming), EC 4.3.1.19
   L-Threonine => NH3 + 2-Oxobutyrate  (cytosol)
   Genes: 1597__SBML_DOTqSBML_DOT__peg_._2334

12. L-Arginine:glycine amidinotransferase, EC 2.1.4.1
   Glycine + L-Arginine <=> Ornithine + Glycocyamine  (cytosol)
   Genes: 1597__SBML_DOTqSBML_DOT__peg_._3015

13. rxn12191, EC 1.1.1.-, 1.1.1.1
   NADP + Choline <=> NADPH + H+ + Betaine aldehyde  (cytosol)
   Genes: 1597__SBML_DOTqSBML_DOT__peg_._2499 or 1597__SBML_DOTqSBML_DOT__peg_._957

14. choline dehydrogenase, EC 1.1.1.1
   NAD + Choline <=> NADH + H+ + Betaine aldehyde  (cytosol)
   Genes: 1597__SBML_DOTqSBML_DOT__peg_._2499 or 1597__SBML_DOTqSBML_DOT__peg_._957

15. L-cystathionine cysteine-lyase (deaminating; 2-oxobutanoate-forming), EC 4.4.1.1
   H2O + Cystathionine => NH3 + L-Cysteine + 2-Oxobutyrate  (cytosol)
   Genes: 1597__SBML_DOTqSBML_DOT__peg_._3223 or 1597__SBML_DOTqSBML_DOT__peg_._767

16. L-serine hydro-lyase (adding hydrogen sulfide, L-cysteine-forming), EC 4.2.1.22
   L-Serine + H+ + H2S <=> H2O + L-Cysteine  (cytosol)
   Genes: 1597__SBML_DOTqSBML_DOT__peg_._3222

17. L-serine ammonia-lyase, EC 4.2.1.13, 4.3.1.17, 4.3.1.19
   L-Serine => NH3 + Pyruvate  (cytosol)
   Genes: 1597__SBML_DOTqSBML_DOT__peg_._1444 and 1597__SBML_DOTqSBML_DOT__peg_._1445

18. dihydrolipoylprotein:NAD+ oxidoreductase, EC 1.8.1.4
   NAD + Dihydrolipolprotein <=> NADH + H+ + Lipoylprotein  (cytosol)
   Genes: 1597__SBML_DOTqSBML_DOT__peg_._1418 or 1597__SBML_DOTqSBML_DOT__peg_._1418

19. 5,10-Methylenetetrahydrofolate:glycine hydroxymethyltransferase, EC 2.1.2.1
   H2O + Glycine + 5-10-Methylenetetrahydrofolate <=> L-Serine + Tetrahydrofolate  (cytosol)
   Genes: 1597__SBML_DOTqSBML_DOT__peg_._1401

20. L-serine hydro-lyase [adding 1-C-(indol-3-yl)glycerol 3-phosphate; L-tryptophan and glyceraldehyde-3-phosphate-forming], EC 4.2.1.20
   L-Serine + Indoleglycerol phosphate => H2O + L-Tryptophan + Glyceraldehyde3-phosphate  (cytosol)
   Genes: 1597__SBML_DOTqSBML_DOT__peg_._45 and 1597__SBML_DOTqSBML_DOT__peg_._46

21. S-aminomethyldihydrolipoylprotein:(6S)-tetrahydrofolate aminomethyltransferase (ammonia-forming), EC 2.1.2.10
   Tetrahydrofolate + S-Aminomethyldihydrolipoylprotein => NH3 + 5-10-Methylenetetrahydrofolate + Dihydrolipolprotein  (cytosol)
   Genes: 1597__SBML_DOTqSBML_DOT__peg_._1418 or 1597__SBML_DOTqSBML_DOT__peg_._2168

Subsystem: Glycine, serine and threonine metabolism